One subsystem of GCA_000165735.1 (dienerlab/2026_strain_course), a genome-scale metabolic model of an organism or community that the file does not name: 3 reactions and 1 gene.

1. vanillin:NAD oxidoreductase, EC 1.2.1.67
   H2O + NAD + Vanillin → 2 H+ + NADH + Vanillate  (cytosol)
   Genes: GL538212_1_34

2. G6PDH1, EC 1.2.1.67
   NAD + D-glucose-6-phosphate → H+ + NADH + 6-phospho-D-glucono-1-5-lactone  (cytosol)
   Genes: GL538212_1_34

3. Vanillin: NAD oxidoreductase (34dhbald), EC 1.2.1.67
   H2O + NAD + Protocatechualdehyde ⇌ H+ + NADH + Protocatechuate  (cytosol)
   Genes: GL538212_1_34

Subsystem: vanillin and vanillate degradation II